PlantCoreMetabolism v2.0.0 (cropsinsilico/tissue-specific-FBA-models): pentosephosphatepathway(non-oxidativebranch), Rubiscoshunt, pentosephosphatepathway(partial), formaldehydeassimilationIII(dihydroxyacetonecycle), Calvin-Benson-Basshamcycle
Organism: an organism or community that the file does not name
4 reactions.

- RIBULOSE-5P ⇌ XYLULOSE-5-PHOSPHATE in the plastid. RIBULP3EPIM-RXN:ribulose phosphate 3-epimerase (EC 5.1.3.1), no gene assigned.
- Glyceraldehyde3-phosphate + D-SEDOHEPTULOSE-7-P ⇌ RIBOSE_5P + XYLULOSE-5-PHOSPHATE in the plastid. 1TRANSKETO-RXN:Transketolase (EC 2.2.1.1), no gene assigned.
- ERYTHROSE-4P + XYLULOSE-5-PHOSPHATE ⇌ FRUCTOSE-6P + Glyceraldehyde3-phosphate in the plastid. 2TRANSKETO-RXN:Transketolase (EC 2.2.1.1), no gene assigned.
- RIBULOSE-5P ⇌ XYLULOSE-5-PHOSPHATE in the cytoplasm. RIBULP3EPIM-RXN:ribulose phosphate 3-epimerase (EC 5.1.3.1), no gene assigned.